SRR9220659.asm1 (Gibbons-Lab/2021_microbiome_course_data), a genome-scale metabolic model of an organism or community that the file does not name: subsystems with one or two reactions
The model file names no subsystems; reactions are grouped by the subsystem or pathway that their identifiers have in BiGG, VMH, KEGG or MetaCyc, so a group may be only a fragment of its pathway.

Alternate Carbon
1. 1,3-propanediol dehydrogenase (13PPDH2_1)
   H+ + L-Lactaldehyde + NADPH <=> 1,3-Propanediol + NADP+  (cytosol)
   Genes: k141_111_6
2. Manose epimerase (MANE)
   D-Mannose <=> D-Glucose  (cytosol)
   Genes: k141_89_9

Pantothenate and CoA biosynthesis
1. 2-dehydropantoate formaldehyde-lyase (3-methyl-2-oxobutanoate-forming) (2DHPFALDL), EC 2.1.2.11, 4.1.2.12
   2-Dehydropantoate <=> 3-Methyl-2-oxobutanoate + Formaldehyde  (cytosol)
   Genes: k141_50_298
2. Pantoate---beta-alanine ligase (PBAL), EC 6.3.2.1
   Beta-Alanine + ATP + (R)-Pantoate => AMP + H+ + (R)-Pantothenate + Diphosphate  (cytosol)
   Genes: k141_50_297

Ubiquinone and other terpenoid-quinone biosynthesis
1. 2 succinyl 6 hydroxy 2 4 cyclohexadiene 1 carboxylate synthase (2S6HCCi), EC 2.2.1.9, 2.5.1.64, 4.1.1.71, 4.1.3.-, 4.2.99.20
   2-Oxoglutarate + H+ + Isochorismate <=> 2-Succinyl-6-hydroxy-2,4-cyclohexadiene-1-carboxylate + CO2 + Pyruvate  (cytosol)
   Genes: k141_155_116
2. R05611 (OPP)
   All-trans-Heptaprenyl diphosphate + Isopentenyl diphosphate => All-trans-Octaprenyl diphosphate + Diphosphate  (cytosol)
   Genes: k141_111_170

Alanine, aspartate and glutamate metabolism
1. 3-Aminopropanoate 2-oxoglutarate aminotransferase (3A2OA)
   2-Oxoglutarate + Beta-Alanine <=> L-Glutamate + Malonate semialdehyde  (cytosol)
   Genes: k141_172_336 or k141_25_52

Aromatic Compounds Degradation, B Ketoadipate pathway
1. 3-oxoadipate CoA-transferase (3OADPCOAT), EC 2.8.3.6
   3-Oxoadipate + Succinyl-CoA => 3-Oxoadipyl-CoA + Succinate  (cytosol)
   Genes: k141_38_154 and k141_38_155

Benzoate degradation
1. 3-oxoadipyl-CoA thiolase (3OXCOAT), EC 2.3.1.16, 2.3.1.174
   CoA + 3-Oxoadipyl-CoA => Acetyl-CoA + Succinyl-CoA  (cytosol)
   Genes: k141_172_156 or k141_63_6

Urea cycle and metabolism of amino groups
1. 4-Aminobutyraldehyde:NAD+ oxidoreductase (4ABUTD), EC 1.2.1.3
   4-Aminobutanal + H2O + NADP+ <=> 4-Aminobutanoate + 2 H+ + NADPH  (cytosol)
   Genes: k141_193_135 or k141_78_44

Cofactor and Prosthetic Group Biosynthesis, Thiamine Metabolism
1. 4 hydroxy benzyl alcohol dehydrogenase (4HBADH)
   4-Hydroxy-benzyl alcohol + NAD+ <=> 4-Hydroxybenzaldehyde + H+ + NADH  (cytosol)

PHB byosynthesis
1. Acetoacetyl CoA reductase (AACOAR_syn), EC 1.1.1.36
   Acetoacetyl-CoA + H+ + NADPH <=> (R)-3-Hydroxybutyryl-CoA + NADP+  (cytosol)
   Genes: k141_178_26

Aminosugars metabolism
1. Phosphoacetylglucosamine mutase (ACGAMPM), EC 5.4.2.3
   N-Acetyl-D-glucosamine 6-phosphate <=> N-Acetyl-D-glucosamine 1-phosphate  (cytosol)
   Genes: k141_111_159

Amino acid metabolism: Valine, Leucine and Isoleucine biosynthesis
1. Acetolactate synthase (step 2) (ACLSb)
   2-(alpha-Hydroxyethyl)thiamine diphosphate + Pyruvate => (S)-2-Acetolactate + Thiamine diphosphate  (cytosol)
   Genes: k141_50_243 or k141_50_244 or k141_50_277

Alternate Carbon, Butanediol Metabolism
1. Acetoin dehydrogenase (ACTD2)
   R Acetoin + CoA + NAD+ => Acetaldehyde + Acetyl-CoA + H+ + NADH  (cytosol)
   Genes: k141_50_279 or k141_98_59

Vitamins & Cofactor Biosynthesis
1. MNXR85327 (ADOCBIAH), EC 3.5.1.90
   Adenosyl cobinamide + H2O <=> Adenosyl-cobyric acid + 1-Aminopropan-2-ol  (cytosol)

Thiamine metabolism
1. 4 amino 5 hydroxymethyl 2 methylpyrimidine synthetase (AHMMPS)
   5-amino-1-(5-phospho-D-ribosyl)imidazole + 2 H+ => 4-Amino-5-hydroxymethyl-2-methylpyrimidine + Glycolaldehyde + Phosphate  (cytosol)
   Genes: k141_161_13
2. Thiazole synthesis from xylulose (THZSN_1)
   L-Cysteine + 1-deoxy-D-xylulose + Oxidized ferredoxin + L-Tyrosine => 4-Hydroxy-benzyl alcohol + 4-Methyl-5-(2-hydroxyethyl)-thiazole + CO2 + Reduced ferredoxin + H2O + 2 H+ + Ammonium + Pyruvate  (cytosol)
   Genes: k141_161_17

Coenzymes and prosthetic groups
1. 4 amino 5 hydroxymethyl 2 methylpyrimidine synthetase (AHMMPS_1)
   5-amino-1-(5-phospho-D-ribosyl)imidazole + H2O => 4-Amino-5-hydroxymethyl-2-methylpyrimidine + Glycolaldehyde + 0.5 O2 + Phosphate  (cytosol)
   Genes: k141_161_13
2. Biotin synthase (BTS_1), EC 2.8.1.6
   Dethiobiotin + 2 Sulfur => Biotin + Hydrogen sulfide  (cytosol)
   Genes: k141_30_31

IMP Biosynthesis
1. Phosphoribosylaminoimidazole carboxylase (AIRCr), EC 4.1.1.21
   5-amino-1-(5-phospho-D-ribosyl)imidazole + CO2 <=> 5-amino-1-(5-phospho-D-ribosyl)imidazole-4-carboxylate + H+  (cytosol)
   Genes: k141_132_12 or (k141_132_11 and k141_132_12)

Stickland Reaction
1. Branched-chain-amino-acid transaminase (ILETA2)
   (S)-3-Methyl-2-oxopentanoate + L-Glutamate <=> 2-Oxoglutarate + L-Isoleucine  (cytosol)
   Genes: k141_63_74
2. D-alanine transaminase (ALATA_D), EC 2.6.1.21
   2-Oxoglutarate + D-Alanine <=> D-Glutamate + Pyruvate  (cytosol)
   Genes: k141_155_35 or k141_63_74

Ubiquinone Biosynthesis
1. S-adenosylmethione:2-demthylmenaquinone methyltransferase (menaquinone 8) (AMMQT8)
   2-Demethylmenaquinone 8 + S-Adenosyl-L-methionine + H+ => S-Adenosyl-L-homocysteine + Menaquinol 8  (cytosol)
   Genes: k141_63_16

beta-Alanine metabolism
1. Nalpha-(beta-alanyl)-L-histidine hydrolase IR (NBAHH_ir)
   L-Carnosine + H2O => Beta-Alanine + L-Histidine  (cytosol)
   Genes: k141_214_54
2. B alanine pyruvate aminotransferase (APATr), EC 2.6.1.18
   Beta-Alanine + Pyruvate <=> L-Alanine + Malonate semialdehyde  (cytosol)
   Genes: k141_30_32

Cofactor and Prosthetic Group Biosynthesis, Pantothenate and CoA Biosynthesis
1. ATP:pantetheine-4'-phosphate adenylyltransferase (APPAT), EC 2.7.7.3
   ATP + H+ + Pantetheine 4'-phosphate => Dephospho-CoA + Diphosphate  (cytosol)
   Genes: k141_92_23

Urea cycle/amino group metabolism
1. Arginase (ARGN), EC 3.5.3.1
   L-Arginine + H2O => Ornithine + Urea  (cytosol)
   Genes: k141_172_40

ARG transport
1. Arginine/ornithine antiporter (ARGORNt7)
   L-Arginine [extracellular space] + Ornithine [cytosol] <=> L-Arginine [cytosol] + Ornithine [extracellular space]
   Genes: k141_64_7

Alternate Carbon and Nitrogen source, Ectoine Metabolism
1. DABA aminotransferase (DABAAT2)
   L-2,4-Diaminobutanoate + 2-Oxoglutarate + H+ <=> L-Aspartate 4-semialdehyde + L-Glutamate  (cytosol)
   Genes: k141_25_52
2. L aspartate semialdehyde dehydrogenase  NADP (ASPSALy)
   L-Aspartate 4-semialdehyde + H2O + NADP+ => L-Aspartate + 2 H+ + NADPH  (cytosol)
   Genes: k141_172_337

ROS Detoxification
1. Catalase (CAT), EC 1.11.1.21, 1.11.1.6
   2 Hydrogen peroxide => 2 H2O + O2  (cytosol)
   Genes: k141_193_121 or k141_89_113
2. Superoxide dismutase (SPODM), EC 1.15.1.1
   2 H+ + 2 Superoxide anion => Hydrogen peroxide + O2  (cytosol)
   Genes: k141_193_46 or k141_89_37

Glycerolipid Synthesis
1. CDAPPA HP (CDAPPA_HP), EC 3.6.1.26
   CDP-Diacylglycerol Hp specific + H2O => CMP + 2 H+ + Phosphatidic acid Hp specific  (cytosol)
   Genes: k141_89_85
2. DASYN HP (DASYN_HP), EC 2.7.7.41
   CTP + H+ + Phosphatidic acid Hp specific <=> CDP-Diacylglycerol Hp specific + Diphosphate  (cytosol)
   Genes: k141_50_337

Other Amino Acid Metabolism
1. Choline dehydrogenase (CHOLD), EC 1.1.1.1
   Choline + NAD+ => Betaine aldehyde + H+ + NADH  (cytosol)
   Genes: k141_16_20 or k141_78_45 or k141_87_197
2. NH4OH dissociation (NH4OHDs)
   H+ + Ammonium hydroxide <=> H2O + Ammonium  (cytosol)

Carbon metabolism
1. MNXR26399 (COCO2)
   Carbon monoxide + 2 Oxidized ferredoxin + H2O <=> CO2 + 2 Reduced ferredoxin + 2 H+  (cytosol)
   Genes: k141_172_117 and k141_172_119

Sulfite metabolism
1. Cyanide sulfurtransferase (CYANST), EC 2.8.1.1
   Hydrogen cyanide + Thiosulfate => H+ + Sulfite + Thiocyanate  (cytosol)
   Genes: k141_172_330 or k141_193_146 or k141_1_73 or k141_43_132
2. 3-Mercaptopyruvate:Cyanide Sulfurtransferase (HMR_6515)
   Mercaptopyruvate + Sulfite => Pyruvate + Thiosulfate  (cytosol)
   Genes: k141_193_146

UTP/CTP de novo Synthesis
1. DHORD3, EC 1.3.3.1
   (S)-Dihydroorotate + Menaquinone 6 => Menaquinol 6 + Orotate  (cytosol)
   Genes: k141_151_122

Alternate Carbon, Ascorbate and Aldarate Metabolism
1. 2 5 diketo D gluconate reductase (DKGLCNR3)
   2,5-diketo-D-gluconate + H+ + NADPH => 2-Dehydro-D-gluconate + NADP+  (cytosol)
   Genes: k141_142_28

Methionine Salvage
1. Enolase-phosphatase E1 (ENOPH), EC 3.1.3.77
   2,3-diketo-5-methylthio-1-phosphopentane + H2O => 1,2-Dihydroxy-5-(methylthio)pent-1-en-3-one + Phosphate  (cytosol)

Methane metabolism
1. Formate dehydrogenase (FDH), EC 1.2.1.2
   Formate + NAD+ => CO2 + NADH  (cytosol)
   Genes: k141_115_57 or k141_133_74 or k141_138_21 or k141_64_24 or k141_87_196 or (k141_115_57 and k141_89_27) or (k141_89_22 and k141_89_23 and k141_89_24 and k141_89_25)

Photosynthesis
1. Ferredoxin---NADP+ reductase (FNOR), EC 1.18.1.2
   2 Reduced ferredoxin + H+ + NADP+ <=> 2 Oxidized ferredoxin + NADPH  (cytosol)
   Genes: k141_98_61 or (k141_151_120 and k141_98_61)

Cholesterol metabolism
1. Farnesyltranstransferase (FRTT), EC 2.5.1.29
   Farnesyl diphosphate + Isopentenyl diphosphate => Geranylgeranyl diphosphate + Diphosphate  (cytosol)
   Genes: k141_111_170 or k141_50_335 or k141_87_91

Putative Transporters
1. D-glucarate transport via proton symport, reversible (GLCRt2r)
   D-Glucarate [extracellular space] + H+ [extracellular space] => D-Glucarate [cytosol] + H+ [cytosol]
   Genes: k141_172_209
2. 4-aminobutyrate/glutamate antiport (GLUABUTt7)
   4-Aminobutanoate [cytosol] + L-Glutamate [extracellular space] <=> 4-Aminobutanoate [extracellular space] + L-Glutamate [cytosol]
   Genes: k141_22_2

Glucan Metabolism
1. Glucan hydrolysis by beta-1,4- and beta-1,3 glucosidase (GLS)
   Beta-1,3/1,4-glucan (Barley, n=4, Glc beta1->3,4 Glc) + 3 H2O => 4 D-Glucose  (cytosol)
   Genes: k141_38_66
2. Glucan hydrolysis by beta-1,4- and beta-1,3 glucosidase (GLS2)
   Beta-1,3/1,4-glucan (Barley, n=6, Glc beta1->3,4 Glc) + 5 H2O => 6 D-Glucose  (cytosol)
   Genes: k141_38_66

Calvin cycle/Pentose phosphate pathway
1. Glyoxalase I; Ni-dependent (GLYOX_1), EC 4.4.1.5
   (R)-S-Lactoylglutathione <=> Reduced glutathione + Methylglyoxal  (cytosol)
   Genes: k141_193_41

Hydrogen production
1. Bidirectional [NiFe] Hydrogenase (H2ASE_syn), EC 1.12.1.3, 1.12.1.5
   H+ + NADPH <=> Hydrogen + NADP+  (cytosol)
   Genes: k141_151_95 and k141_155_100

Phenylacetyl-CoA pathway
1. 3-hydroxyadipyl-CoA dehydrogenase (HADPCOADH)
   (3S)-3-Hydroxyadipyl-CoA => Hydrogen + 3-Oxoadipyl-CoA  (cytosol)
   Genes: k141_172_65

Teichoic acid biosynthesis
1. Trans-hexaprenyltranstransferase (HEXTT), EC 2.5.1.-
   All trans Hexaprenyl diphosphate + Isopentenyl diphosphate => All-trans-Heptaprenyl diphosphate + Diphosphate  (cytosol)
   Genes: k141_111_170

Tyrosine metabolism
1. 2-hydroxyhepta-2,4-diene-1,7-dioate isomerase (HHDDI)
   2-Hydroxyhepta-2-4-dienedioate <=> 2-Oxohept-3-ene-1,7-dioate  (cytosol)
   Genes: k141_50_114
2. 2-oxo-hept-3-ene-1,7-dioate hydratase (OHEDH), EC 4.2.1.-
   2-Oxohept-3-ene-1,7-dioate + H2O => 2,4-Dihydroxyhept-2-enedioate  (cytosol)
   Genes: k141_50_110

Transport of unknown mechanism
1. IBTOLt
   Isobutanol [cytosol] => Isobutanol [extracellular space]
2. Inorganic phosphate exchange, diffusion (PIt)
   Phosphate [cytosol] => Phosphate [extracellular space]
   Genes: k141_131_59

Citrate cycle (TCA cycle)
1. Isocitrate dehydrogenase (NAD) (ICDHx), EC 1.1.1.286, 1.1.1.41
   Isocitrate + NAD+ <=> 2-Oxoglutarate + CO2 + NADH  (cytosol)
   Genes: k141_26_14

Fatty acid elongation
1. B-ketoacyl synthetase (palmitate, n-C16:0) (KAS8), EC 2.3.1.41, 2.3.1.85
   Acetyl-CoA + 20 H+ + 7 Malonyl CoA + 14 NADPH => 7 CO2 + 8 CoA + 6 H2O + Hexadecanoate (n-C16:0) + 14 NADP+  (cytosol)
   Genes: k141_193_366 or (k141_139_1 and k141_139_5) or (k141_139_1 and k141_139_3 and k141_139_4 and k141_25_38) or (k141_139_1 and k141_139_3 and k141_139_4 and k141_139_5 and k141_193_8 and k141_50_342)

Laminarine Metabolism
1. Laminaribiase (LMN2)
   H2O + Laminaribiose => 2 D-Glucose  (cytosol)
   Genes: k141_38_66

Membrane Metabolism
1. MCBTS3
   ATP + (R)-3-Hydroxybutanoate + 2 L-Lysine + 2 NADP+ + 3.5 O2 + Octanoyl-CoA (n-C8:0CoA) + Salicylate + L-Serine => ADP + Carboxymycobactin T (R=8 carbon, final carbon is carboxyl group) + CO2 + CoA + 5 H2O + 2 H+ + 2 NADPH + Phosphate  (cytosol)
   Genes: k141_193_365 and k141_193_366 and k141_193_369 and k141_98_147

Cofactor and Prosthetic Group Biosynthesis, Terpenoid backbone biosynthesis
1. 2-C-methyl-D-erythritol 4-phosphate cytidylyltransferase (MEPCT_1)
   2-C-methyl-D-erythritol 4-phosphate + CTP + H+ => 4-(cytidine 5'-diphospho)-2-C-methyl-D-erythritol + Diphosphate  (cytosol)
   Genes: k141_172_252

Inositol phosphate metabolism
1. Myo Inositol 1 phosphate synthase (MI1PS), EC 5.5.1.4
   D-Glucose 6-phosphate => 1D-myo-Inositol 1-phosphate  (cytosol)
   Genes: k141_155_24

1 2 Propanediol Catabolism
1. Methylmalonate-semialdehyde dehydrogenase (propanol) (MMSAD2), EC 1.2.1.87
   CoA + NAD+ + Propanal => H+ + NADH + Propanoyl-CoA  (cytosol)
   Genes: k141_138_54 or k141_87_155

Inositol Metabolism
1. Methylmalonate-semialdehyde dehydrogenase (malonic semialdehyde) (MMSAD3), EC 1.2.1.18, 1.2.1.27
   CoA + Malonate semialdehyde + NAD+ => Acetyl-CoA + CO2 + NADH  (cytosol)
   Genes: k141_138_54

Mannitol Metabolism
1. Mannitol dehydrogenase (fructose) (MNLDH2), EC 1.1.1.11, 1.1.1.67
   D-Mannitol + NAD+ => D-Fructose + H+ + NADH  (cytosol)
   Genes: k141_50_120
2. Mannitol dehydrogenase (MNLDHr), EC 1.1.1.255
   D-Mannitol + NAD+ <=> H+ + D-Mannose + NADH  (cytosol)
   Genes: k141_50_120

Cofactor biosynthesis: Folate biosynthesis
1. 5, 10 methylenetetrahydrofolate reductase NADPH (MTHFR3_1), EC 1.5.1.20
   2 H+ + 5,10-Methylenetetrahydrofolate + NADPH => 5-Methyltetrahydrofolate + NADP+  (cytosol)
   Genes: k141_133_8

Nitrite metabolism
1. NAR_syn_2
   Reduced ferredoxin + 2 H+ + Nitrate => Oxidized ferredoxin + H2O + Nitrite  (cytosol)
   Genes: k141_64_24
2. NTRARz
   Nitrate + Reduced thioredoxin => H2O + Nitrite + Oxidized thioredoxin  (cytosol)
   Genes: k141_98_127

Other
1. Ammomnium proton dissociation (NH3c)
   H+ + Ammonia <=> Ammonium  (cytosol)
   Genes: none (spontaneous)

NO3 transport
1. Nitrate transport, extracellular (NO3t)
   Nitrate [extracellular space] <=> Nitrate [cytosol]
   Genes: k141_38_182 or k141_50_108

Biomass and maintenance functions
1. Nucleoside-triphosphatase (ATP) (NTP1), EC 3.6.1.15, 3.6.1.3, 3.6.1.5, 3.6.1.8, 3.6.3.1, 3.6.3.10, 3.6.3.11, 3.6.3.12, 3.6.3.14, 3.6.3.15, 3.6.3.16, 3.6.3.17, 3.6.3.18, 3.6.3.19, 3.6.3.2, 3.6.3.20, 3.6.3.21, 3.6.3.22, 3.6.3.23, 3.6.3.24, 3.6.3.25, 3.6.3.26, 3.6.3.27, 3.6.3.28, 3.6.3.29, 3.6.3.3, 3.6.3.30, 3.6.3.31, 3.6.3.32, 3.6.3.33, 3.6.3.34, 3.6.3.35, 3.6.3.36, 3.6.3.37, 3.6.3.38, 3.6.3.39, 3.6.3.4, 3.6.3.40, 3.6.3.41, 3.6.3.42, 3.6.3.43, 3.6.3.44, 3.6.3.46, 3.6.3.47, 3.6.3.48, 3.6.3.49, 3.6.3.5, 3.6.3.50, 3.6.3.51, 3.6.3.52, 3.6.3.53, 3.6.3.54, 3.6.3.6, 3.6.3.7, 3.6.3.8, 3.6.3.9, 3.6.4.1, 3.6.4.10, 3.6.4.11, 3.6.4.12, 3.6.4.13, 3.6.4.2, 3.6.4.3, 3.6.4.4, 3.6.4.5, 3.6.4.6, 3.6.4.7, 3.6.4.8, 3.6.4.9
   ATP + H2O => ADP + H+ + Phosphate  (cytosol)
   Genes: k141_133_152 or k141_98_84
2. ATP maintenance requirement (ATPM), EC 3.6.1.15, 3.6.1.3, 3.6.1.5
   ATP + H2O => ADP + H+ + Phosphate  (cytosol)

Porphyrin and chlorophyll metabolism
1. PC2DHG
   Dihydrosirohydrochlorin + NADP+ => H+ + NADPH + Sirohydrochlorin  (cytosol)
   Genes: k141_43_183

Gluconeogenesis
1. Pyruvate dehydrogenase (lipoamide) (PDHa), EC 1.2.4.1
   H+ + Lipoamide + Pyruvate => S-Acetyldihydrolipoamide + CO2  (cytosol)
   Genes: k141_50_277 or (k141_50_277 and k141_98_26) or (k141_50_277 and k141_87_203 and k141_98_26)
2. Pyruvate dehydrogenase (dihydrolipoamide) reversible (PDHbr), EC 2.3.1.12, 2.3.1.168
   S-Acetyldihydrolipoamide + CoA <=> Acetyl-CoA + Dihydrolipoamide  (cytosol)
   Genes: k141_50_278 or k141_98_26

Phenylalanine metabolism
1. Phenethylamine oxidase (PEAMNO), EC 1.4.3.21, 1.4.3.22, 1.4.3.4, 1.4.3.6
   H2O + O2 + Phenethylamine => Hydrogen peroxide + Ammonium + Phenylacetaldehyde  (cytosol)
2. D Amino acid dehydrogenase  phe D (PHET)
   FAD + H2O + D-phenylalanine + 2 H+ => FADH2 + Ammonium + Phenylpyruvate  (cytosol)
   Genes: k141_35_55

Aromatic Compounds Degradation, Phenylacetyl CoA Catabolom
1. Phenethylamine pqq  oxidoreductase  deaminating (PEAMNO2pp)
   H2O + Phenethylamine + Pyrroloquinoline-quinone => Ammonium + Phenylacetaldehyde + Reduced pyrroloquinoline-quinone  (periplasm)

Pyruvate metabolism/TCA Reactions
1. Phosphoenolpyruvate carboxylase (PEPC)
   Bicarbonate + Phosphoenolpyruvate => Oxaloacetate + Phosphate  (cytosol)
   Genes: k141_89_126

Glyoxylate Biosynthesis
1. PHCHGS
   L 1 Pyrroline 3 hydroxy 5 carboxylate + H2O + H+ <=> L 4 Hydroxyglutamate semialdehyde  (cytosol)

Aromatic Compounds Degradation, Homogentisate pathway
1. L Phenylalanine tetrahydrobiopterinoxygen oxidoreductase  Tetrahydromonapterin (PHETHPTOX3)
   O2 + L-Phenylalanine + Tetrahydromonapterin => Dihydromonapterin + H2O + L-Tyrosine  (cytosol)

Phosphonate and phosphate metabolism
1. PHNO
   H2O + NAD+ + Phosphonate <=> 3 H+ + NADH + Phosphate  (cytosol)
   Genes: k141_133_89 or k141_133_90

CoA Biosynthesis
1. 4'-Phosphopantothenate:L-cysteine ligase (PPNCL3), EC 6.3.2.5
   D-4'-Phosphopantothenate + ATP + L-Cysteine => N-((R)-4-Phosphopantothenoyl)-L-cysteine + AMP + H+ + Diphosphate  (cytosol)
   Genes: k141_92_18

Amino acid metabolism: Proline and Arginine metabolism
1. Prolyl 4-hydroxylase (PROAKGOX1), EC 1.14.11.2
   2-Oxoglutarate + O2 + L-Proline => Trans 4 Hydroxy L proline + CO2 + Succinate  (cytosol)

Translation
1. Pseudouridylate synthase (PSUDS)
   Alpha-D-Ribose 5-phosphate + Uracil => H2O + Pseudouridine 5 phosphate  (cytosol)
   Genes: k141_139_10 or k141_50_3

Vitamin B6 metabolism
1. Pyridoxine oxidase (PYDXNO), EC 1.1.3.12, 1.4.3.5
   O2 + Pyridoxine => Hydrogen peroxide + Pyridoxal  (cytosol)
   Genes: k141_87_197
2. Pyridoxine:NADP+ 4-oxidoreductase (PYDXOR), EC 1.1.1.65
   H+ + NADPH + Pyridoxal => NADP+ + Pyridoxine  (cytosol)
   Genes: k141_193_159 or k141_87_93

Raffinose Metabolism
1. Raffinose hydrolyzing enzyme (RAFH), EC 3.2.1.26
   H2O + Raffinose => D-Fructose + Melibiose  (cytosol)
   Genes: k141_155_34

siderophore biosynthesis
1. Salicylate synthase (SALSYN), EC 4.2.99.21
   Isochorismate => Pyruvate + Salicylate  (cytosol)
   Genes: k141_193_360

superoxide radicals degradation
1. Superoxide dismutase (SPODMpp), EC 1.15.1.1
   2 H+ + 2 Superoxide anion => Hydrogen peroxide + O2  (periplasm)
   Genes: k141_193_36

FUM transport
1. Succinate:fumarate antiporter (SUCFUMt)
   Fumarate [extracellular space] + Succinate [cytosol] <=> Fumarate [cytosol] + Succinate [extracellular space]
   Genes: k141_133_129

Sulfur Cysteine and methionine metabolism
1. Ferredoxin-sulfite reductase (SULR_syn), EC 1.8.7.1
   6 Reduced ferredoxin + 8 H+ + Sulfite => 6 Oxidized ferredoxin + 3 H2O + Hydrogen sulfide  (cytosol)
   Genes: k141_172_235

Aminosugar metabolism
1. UDP-N-acetyl-D-glucosamine 2-epimerase (Hydrolysis) (UAG2EMA), EC 3.2.1.183, 5.1.3.14, 5.1.3.7
   H2O + UDP-N-acetyl-D-glucosamine <=> N-Acetyl-D-mannosamine + H+ + UDP  (cytosol)
   Genes: k141_63_59 or k141_63_61
2. UDP-N-acetylglucosamine 4-epimerase (UAG4Ei), EC 5.1.3.2, 5.1.3.7
   UDP-N-acetyl-D-glucosamine <=> UDP-N-acetyl-D-galactosamine  (cytosol)
   Genes: k141_30_47 or k141_44_28 or k141_63_59

UREA CYCLE
1. Urease (UREA), EC 3.5.1.5
   H2O + 2 H+ + Urea => CO2 + 2 Ammonium  (cytosol)
   Genes: k141_172_273